SRR9220016.asm1 (Gibbons-Lab/2021_microbiome_course_data): Selenoamino acid metabolism
Organism: an organism or community that the file does not name
4 reactions and 6 genes.
The model file names no subsystems; reactions are grouped by the subsystem or pathway that their identifiers have in BiGG, VMH, KEGG or MetaCyc, so a group may be only a fragment of its pathway.

reaction | equation | compartment | EC | gene rule | PMID
SELADT: Selenate adenylyltransferase | ATP + H+ + Selenate -> Adenylylselenate + Diphosphate | cytosol | 2.7.7.4 | k141_51_420 or (k141_51_418 and k141_51_419) | -
ADSELK: Adenylyl-selenate kinase | Adenylylselenate + ATP -> 3'-Phosphoadenylylselenate + ADP + H+ | cytosol | 2.7.1.25 | k141_51_420 or (k141_51_418 and k141_51_419) | -
ACSERL: O3-Acetyl-L-serine acetate-lyase (adding hydrogen sulfide), cytosol | O-Acetyl-L-serine + Selenide -> Acetate + Selenocysteine | cytosol | 2.5.1.47 | k141_104_140 or k141_104_146 | -
SELCYSLY3: Selenocysteine lyase (nadph) | NADPH + Selenocysteine -> L-Alanine + NADP+ + Selenide | cytosol | - | k141_40_290 | -

Genes: k141_104_140, k141_104_146, k141_51_420, k141_51_418, k141_51_419, k141_40_290